GFM_MEintmetabat1091_SEED_model (celawson87/reverseEcology): One carbon pool by folate
Organism: an organism or community that the file does not name
5 reactions and 3 genes.
The model file names no subsystems; reactions are grouped by the subsystem or pathway that their identifiers have in BiGG, VMH, KEGG or MetaCyc, so a group may be only a fragment of its pathway.

1. 5-methyltetrahydrofolate:NADP+ oxidoreductase (rxn00910_c0), EC 1.7.99.5
   NADP + 5-Methyltetrahydrofolate ⇌ H+ + 5-10-Methylenetetrahydrofolate + NADPH  (cytosol_0)
   Genes: kb|g.236095.CDS.1617

2. 5-methyltetrahydrofolate:NAD+ oxidoreductase (rxn04954_c0), EC 1.5.1.20
   5-Methyltetrahydrofolate + NAD ⇌ H+ + NADH + 5-10-Methylenetetrahydrofolate  (cytosol_0)
   Genes: kb|g.236095.CDS.1617

3. 5,10-methylenetetrahydrofolate:NADP+ oxidoreductase (rxn00907_c0), EC 1.5.1.5
   NADP + 5-10-Methylenetetrahydrofolate ⇌ 5-10-Methenyltetrahydrofolate + NADPH  (cytosol_0)
   Genes: kb|g.236095.CDS.1683 and kb|g.236095.CDS.1683

4. 5,10-Methenyltetrahydrofolate 5-hydrolase(decyclizing) (rxn01211_c0), EC 3.5.4.9
   H2O + 5-10-Methenyltetrahydrofolate ⇌ 10-Formyltetrahydrofolate + H+  (cytosol_0)
   Genes: (kb|g.236095.CDS.1683 and kb|g.236095.CDS.1683) or kb|g.236095.CDS.1805

5. Formate:tetrahydrofolate ligase (ADP-forming) (rxn00690_c0), EC 3.5.4.9
   ATP + Tetrahydrofolate + Formate ⇌ 10-Formyltetrahydrofolate + Phosphate + ADP  (cytosol_0)
   Genes: kb|g.236095.CDS.1805

Genes: kb|g.236095.CDS.1617, kb|g.236095.CDS.1805, kb|g.236095.CDS.1683